One subsystem of AGORA2 Enterococcus faecium E1620, a genome-scale metabolic model of Enterococcus faecium E1620, version 2.01: 4 reactions and 4 genes.

1. Adenine Phosphoribosyltransferase, EC 2.4.2.7, 2.4.2.8
   Adenine + 5-Phospho-alpha-D-ribose 1-diphosphate → AMP + Diphosphate  (cytosol)
   Genes: OIK_RS12520

2. Guanine Phosphoribosyltransferase, EC 2.4.2.22, 2.4.2.7, 2.4.2.8
   Guanine + 5-Phospho-alpha-D-ribose 1-diphosphate → GMP + Diphosphate  (cytosol)
   Genes: OIK_RS16390

3. Hypoxanthine Phosphoribosyltransferase (Hypoxanthine), EC 2.4.2.8
   Hypoxanthine + 5-Phospho-alpha-D-ribose 1-diphosphate → IMP + Diphosphate  (cytosol)
   Genes: OIK_RS16390

4. uracil phosphoribosyltransferase, EC 2.4.2.9
   5-Phospho-alpha-D-ribose 1-diphosphate + uracil → Diphosphate + UMP  (cytosol)
   Genes: OIK_RS12715 and (OIK_RS12715 or OIK_RS13785)

Subsystem: Nucleotide salvage pathway